Glycosphingolipid biosynthesis-globo series in Homo sapiens
Subsystem of ecModel (SysBioChalmers/EnzymeConstrained_humanModels), a genome-scale metabolic model of Homo sapiens. It holds 16 reactions and 13 genes.

1. (No1) (HMR_0806No1)
   globotriaosylceramide [lysosome] + UDP-N-acetyl-D-galactosamine [lysosome] + 0.24582 prot_O75752 [extracellular] → globoside [lysosome] + H+ [lysosome] + UDP [lysosome]
   Genes: B3GALNT1

2. (No1) (HMR_0801No1)
   LacCer pool [cytosol] + UDP-galactose [cytosol] + 4444.44 prot_Q9NPC4 [extracellular] → globotriaosylceramide [cytosol] + H+ [cytosol] + UDP [cytosol]
   Genes: A4GALT

3. (No1) (HMR_0803No1)
   globotriaosylceramide [cytosol] + H2O [cytosol] + 2.7778e-11 prot_P06280 [extracellular] → galactose [cytosol] + LacCer pool [cytosol]
   Genes: GLA

4. (No1) (HMR_0805No1)
   globotriaosylceramide [cytosol] + UDP-N-acetyl-D-galactosamine [cytosol] + 0.24582 prot_O75752 [extracellular] → globoside [cytosol] + H+ [cytosol] + UDP [cytosol]
   Genes: B3GALNT1

5. (arm) (arm_HMR_0807)
   globoside + H2O → pmet_HMR_0807  (cytosol)
   Genes: HEXB or HEXD or HEXA

6. (No1) (HMR_0807No1)
   2.0032e-07 prot_P07686 [extracellular] + pmet_HMR_0807 [cytosol] → globotriaosylceramide [cytosol] + N-acetylgalactosamine [cytosol]
   Genes: HEXB

7. (No2) (HMR_0807No2)
   2.0032e-07 prot_Q8WVB3 [extracellular] + pmet_HMR_0807 [cytosol] → globotriaosylceramide [cytosol] + N-acetylgalactosamine [cytosol]
   Genes: HEXD

8. (No3) (HMR_0807No3)
   2.0032e-07 prot_P06865 [extracellular] + pmet_HMR_0807 [cytosol] → globotriaosylceramide [cytosol] + N-acetylgalactosamine [cytosol]
   Genes: HEXA

9. (No1) (HMR_0809No1)
   globoside [cytosol] + UDP-galactose [cytosol] + 5.4616e-08 prot_Q9Y2C3 [extracellular] → galactosylgloboside [cytosol] + H+ [cytosol] + UDP [cytosol]
   Genes: B3GALT5

10. (arm) (arm_HMR_0812)
   CMP-N-acetylneuraminate + galactosylgloboside → pmet_HMR_0812  (cytosol)
   Genes: ST3GAL1 or ST3GAL4 or ST3GAL2

11. (No1) (HMR_0812No1)
   8.6806e-06 prot_Q11201 [extracellular] + pmet_HMR_0812 [cytosol] → CMP [cytosol] + monosialylgalactosylgloboside [cytosol]
   Genes: ST3GAL1

12. (No1) (HMR_0814No1)
   monosialylgalactosylgloboside [cytosol] + UDP-N-acetyl-D-galactosamine [cytosol] + 0.016033 prot_Q92185 [extracellular] → UDP [cytosol] + V3(NeuAc)2-Gb5Cer [cytosol]
   Genes: ST8SIA1

13. (No2) (HMR_0812No2)
   0.00047081 prot_Q11206 [extracellular] + pmet_HMR_0812 [cytosol] → CMP [cytosol] + monosialylgalactosylgloboside [cytosol]
   Genes: ST3GAL4

14. (No3) (HMR_0812No3)
   8.6806e-06 prot_Q16842 [extracellular] + pmet_HMR_0812 [cytosol] → CMP [cytosol] + monosialylgalactosylgloboside [cytosol]
   Genes: ST3GAL2

15. (No1) (HMR_0810No1)
   globoside [cytosol] + UDP-N-acetyl-D-galactosamine [cytosol] + 8.0051e-05 prot_Q8N5D6 [extracellular] → H+ [cytosol] + IV3GalNAca-Gb4Cer [cytosol] + UDP [cytosol]
   Genes: GBGT1

16. (No1) (HMR_0811No1)
   H2O [cytosol] + IV3GalNAca-Gb4Cer [cytosol] + 1.7042e-05 prot_P17050 [extracellular] → globoside [cytosol] + N-acetylgalactosamine [cytosol]
   Genes: NAGA